Vibrio_cholerae_O1_biovar_eltor_str._N16961_SEED_model (yw595/SEED): Threonine degradation
Organism: Vibrio cholerae O1 biovar El Tor str. N16961
3 reactions and 3 genes.

1. L-Threonine acetaldehyde-lyase, EC 4.1.2.5
   L-Threonine <-> Glycine + Acetaldehyde  (cytosol)
   Genes: peg.4024

2. Succinyl-CoA:glycine C-succinyl-transferase(decarboxylating), EC 2.3.1.37
   Acetyl-CoA + Glycine <-> CoA + L-2-Amino-acetoacetate  (cytosol)
   Genes: peg.3613

3. L-Threonine:NAD+ oxidoreductase, EC 1.1.1.103
   NAD + L-Threonine <-> NADH + H+ + L-2-Amino-acetoacetate  (cytosol)
   Genes: peg.3612